beta-Alanine metabolism - Helicobacter pylori India7
KEGG pathway hpn00410
Organism: Helicobacter pylori India7 (Prokaryotes > Bacteria > Campylobacterota > Helicobacter)
Projected from a reference pathway through KEGG orthologs, so not all of it need apply to this organism.
Class: Metabolism > Metabolism of other amino acids

## Reactions
- beta-Alanine => Pantothenate. ATP + (R)-Pantoate + beta-Alanine <=> AMP + Diphosphate + Pantothenate (R02473, EC 6.3.2.1). Catalysed by pantoate--beta-alanine ligase: panC (HPIN_00030).
- L-Aspartate => beta-Alanine. L-Aspartate <=> beta-Alanine + CO2 (R00489, EC 4.1.1.11). Catalysed by aspartate 1-decarboxylase: HPIN_00155.

## Compounds on the reference map, across all species
Acetyl-CoA; L-Aspartate; Malonyl-CoA; beta-Alanine; Propanoyl-CoA; Uracil; L-Histidine; 3-Oxopropanoate; Spermidine; 4-Aminobutanoate; Malonate; Carnosine; 5,6-Dihydrouracil; 4-Aminobutyraldehyde; Spermine; Propynoate; Pantothenate; Propenoyl-CoA; 1,3-Diaminopropane; 3-Hydroxypropanoate; N-Acetyl-beta-alanine; beta-Alanyl-N(pi)-methyl-L-histidine; beta-Alanyl-CoA; 3-Ureidopropionate; D-4'-Phosphopantothenate; Quinolinate; beta-Alanyl-L-arginine; beta-Alanyl-L-lysine; 3-Aminopropanal; 3-Hydroxypropionyl-CoA; beta-Nitropropanoate; 3-Aminopropiononitrile

## Related pathways
- Fatty acid biosynthesis; Pyrimidine metabolism; Alanine, aspartate and glutamate metabolism; Arginine and proline metabolism; Cyanoamino acid metabolism; Propanoate metabolism; Pantothenate and CoA biosynthesis
